One subsystem of iEC1364_W_unique_nar7glu (ivanmm25/FLYCOP_tools), a genome-scale metabolic model of an organism or community that the file does not name: 33 reactions and 11 genes.
The model file names no subsystems; reactions are grouped by the subsystem or pathway that their identifiers have in BiGG, VMH, KEGG or MetaCyc, so a group may be only a fragment of its pathway.

1. DsbA protein reoxidation reaction (aerobic)
   Ubiquinone-8 [cytosol] + Periplasmic protein disulfide isomerase I (reduced) [periplasm] → Ubiquinol-8 [cytosol] + Periplasmic protein disulfide isomerase I (oxidized) [periplasm]
   Genes: ECW_m4160 and ECW_m1270

2. DsbA protein reoxidation reaction (anaerobic)
   Menaquinone 8 [cytosol] + Periplasmic protein disulfide isomerase I (reduced) [periplasm] → Menaquinol 8 [cytosol] + Periplasmic protein disulfide isomerase I (oxidized) [periplasm]
   Genes: ECW_m4160 and ECW_m1270

3. HPA permease
   3 Hydroxyphenylacetic acid [periplasm] → 3 Hydroxyphenylacetic acid [cytosol]
   Genes: ECW_m4707

4. HPA permease
   4 Hydroxyphenylacetic acid [periplasm] → 4 Hydroxyphenylacetic acid [cytosol]
   Genes: ECW_m4707

5. Lipid A transport via vector periplasm to extracellular
   KDO 2 lipid A [periplasm] → KDO(2)-lipid (A) [extracellular space] + Periplasmic lipid A binding protein [periplasm]
   Genes: ECW_m0054 and ECW_m0695

6. phosphoethanolamine Lipid A transport via vector periplasm to extracellular
   Phosphoethanolamine KDO 2 lipid A [periplasm] → Phosphoethanolamine KDO(2)-lipid (A) [extracellular space] + Periplasmic lipid A binding protein [periplasm]
   Genes: ECW_m0054 and ECW_m0695

7. Phenylacetic acid transport
   Phenylacetic acid [periplasm] → Phenylacetic acid [cytosol]

8. core oligosaccharide lipid A transport via ABC system periplasm
   H2O [cytosol] + ATP [cytosol] + Core oligosaccharide lipid A with laurate [cytosol] → ADP [cytosol] + Phosphate [cytosol] + H+ [cytosol] + Core oligosaccharide lipid A with laurate [periplasm]
   Genes: ECW_m1024

9. O6 antigen  flippase  cytoplasm to periplasm
   O6 antigen undecaprenyl diphosphate [cytosol] → O6 antigen undecaprenyl diphosphate [periplasm]
   Genes: ECW_m2198

10. 3 Nitrotyramine transport via diffusion  extracellular to periplasm
   3 Nitrotyramine [extracellular space] ⇌ 3 Nitrotyramine [periplasm]

11. core oligosaccharide lipid A transport via vector  periplasm to extracellular
   Core oligosaccharide lipid A with abundances [periplasm] → Core oligosaccharide lipid A [extracellular space] + Periplasmic lipid A binding protein [periplasm]
   Genes: ECW_m0054 and ECW_m0695

12. 4 hydroxy 3 nitrophenylacetaldehyde reversible transport via proton symport  periplasm
   4 Hydroxy 3 Nitro Phenylacetaldehyde [periplasm] → 4 Hydroxy 3 Nitro Phenylacetaldehyde [cytosol]

13. 4 hydroxyphenylacetaldehyde transport
   4-Hydroxyphenylacetaldehyde [periplasm] → 4-Hydroxyphenylacetaldehyde [cytosol]

14. O6 antigen  x4  core oligosaccharide lipid A transport  periplasm to extracellular
   O6 antigen x4 core oligosaccharide lipid A [periplasm] → O6 antigen x4 core oligosaccharide lipid A [extracellular space] + Periplasmic lipid A binding protein [periplasm]
   Genes: ECW_m0054 and ECW_m0695

15. 3 4 dihydroxyphenylacetaldehyde transport
   3,4-Dihydroxyphenylacetaldehyde [periplasm] → 3,4-Dihydroxyphenylacetaldehyde [cytosol]

16. lipid IVa transport
   2,3,2'3'-Tetrakis(beta-hydroxymyristoyl)-D-glucosaminyl-1,6-beta-D-glucosamine 1,4'-bisphosphate [cytosol] → 2,3,2'3'-Tetrakis(beta-hydroxymyristoyl)-D-glucosaminyl-1,6-beta-D-glucosamine 1,4'-bisphosphate [periplasm]
   Genes: ECW_m3785 or ECW_m1024

17. Lipid IVa transport via vector periplasm to extracellular
   2 3 2'3' Tetrakis beta hydroxymyristoyl D glucosaminyl 1 6 beta D glucosamine 1 4' bisphosphate [periplasm] → Periplasmic lipid A binding protein [periplasm] + 2,3,2'3'-Tetrakis(beta-hydroxymyristoyl)-D-glucosaminyl-1,6-beta-D-glucosamine 1,4'-bisphosphate [extracellular space]
   Genes: ECW_m0054 and ECW_m0695

18. enterobacterial common antigen  x4  core oligosaccharide lipid A transport  periplasm to extracellular
   enterobacterial common antigen x4 core oligosaccharide lipid A [periplasm] → (enterobacterial common antigen)x4 core oligosaccharide lipid A [extracellular space] + Periplasmic lipid A binding protein [periplasm]
   Genes: ECW_m0054 and ECW_m0695

19. arabinose modified core oligosaccharide lipid A transport via vector  periplasm to extracellular
   4 Amino 4 deoxy L arabinose modified core oligosaccharide lipid A [periplasm] → 4-Amino-4-deoxy-L-arabinose modified core oligosaccharide lipid A [extracellular space] + Periplasmic lipid A binding protein [periplasm]
   Genes: ECW_m0054 and ECW_m0695

20. cold Lipid A transport via vector periplasm to extracellular
   Cold adapted KDO 2 lipid A [periplasm] → Cold adapted KDO(2)-lipid (A) [extracellular space] + Periplasmic lipid A binding protein [periplasm]
   Genes: ECW_m0054 and ECW_m0695

21. 2.7.7.39-RXN
   Diphosphate [cytosol] + H+ [periplasm] + CDPglycerol [cytosol] → CTP [cytosol] + H+ [cytosol] + Glycerol 3-phosphate [cytosol]
   Genes: ECW_m0264

22. diphosphoethanolamine lipid IVa transport via vector periplasm to extracellular
   1' 4' bisphosphoethanolamin lipidIVa [periplasm] → Periplasmic lipid A binding protein [periplasm] + 1' 4' bisphosphoethanolamin lipidIVa [extracellular space]
   Genes: ECW_m0054 and ECW_m0695

23. Lipid IVa core transport via vector periplasm to extracellular
   2 3 2'3' Tetrakis beta hydroxymyristoyl D glucosaminyl 1 6 beta D glucosamine 1 4' bisphosphate [periplasm] → 2 3 2'3' Tetrakis beta hydroxymyristoyl D glucosaminyl 1 6 beta D glucosamine 1 4' bisphosphate [extracellular space] + Periplasmic lipid A binding protein [periplasm]
   Genes: ECW_m0054 and ECW_m0695

24. lipid II flippase
   Undecaprenyl-diphospho-N-acetylmuramoyl-(N-acetylglucosamine)-L-ala-D-glu-meso-2,6-diaminopimeloyl-D-ala-D-ala [cytosol] → Undecaprenyl-diphospho-N-acetylmuramoyl-(N-acetylglucosamine)-L-ala-D-glu-meso-2,6-diaminopimeloyl-D-ala-D-ala [periplasm]
   Genes: ECW_m1176

25. lipidA  A Structure  transport via ABC system  periplasm
   H2O [cytosol] + ATP [cytosol] + KDO 2 lipid A [cytosol] → ADP [cytosol] + Phosphate [cytosol] + H+ [cytosol] + KDO 2 lipid A [periplasm]
   Genes: ECW_m1024

26. lipidA  B Structure  transport via ABC system  periplasm
   H2O [cytosol] + ATP [cytosol] + KDO 2 lipid A with laurate [cytosol] → ADP [cytosol] + Phosphate [cytosol] + H+ [cytosol] + KDO 2 lipid A with laurate [periplasm]
   Genes: ECW_m1024

27. RXN-8505
   H+ [cytosol] + O2 [cytosol] + FADH2 [cytosol] + 4-Hydroxyphenylacetate [cytosol] → H2O [cytosol] + FAD [cytosol] + H+ [periplasm] + 3-4-Dihydroxyphenylacetate [cytosol]
   Genes: ECW_m4704

28. D-fructose transport (cytoplasm to periplasm)
   D-Fructose [cytosol] ⇌ D-Fructose [periplasm]

29. Sucrose transport (cytoplasm to periplasm)
   Sucrose [periplasm] ⇌ Sucrose [cytosol]

30. naringenin transport via diffusion cytoplasm - periplasm
   Naringenin [cytosol] ⇌ Naringenin [periplasm]

31. naringenin transport via diffusion periplasm - extracellular
   Naringenin [periplasm] ⇌ Naringenin [extracellular space]

32. nar7glu transport via diffusion cytoplasm - periplasm
   Naringenin 7-O-D-glucoside (prunin) [cytosol] ⇌ Naringenin 7-O-D-glucoside (prunin) [periplasm]

33. nar7glu transport via diffusion periplasm - extracellular
   Naringenin 7-O-D-glucoside (prunin) [periplasm] ⇌ Naringenin 7-O-D-glucoside (prunin) [extracellular space]

Subsystem: Transport